LLm1_model_v1 (Chrats-Melkonian/mi_cheese): genome-scale metabolic model of an organism or community that the file does not name
File LLm1_model_v1.xml in the GitHub repository Chrats-Melkonian/mi_cheese.

The model has 720 reactions, 638 metabolites and 505 genes. Metabolites by compartment: cytosol 523, cell 61, extracellular space 54.

Subsystems (reactions, genes):
- MetaDraft reactions usr-Ocremoris: 527, 505
- Exchange and demand reactions: 102, 0
- Reactions with no subsystem: 91, 0

Biomass reaction biomass equation LLA specific: 0.00074 DNA composition lactis specific [cell] + 0.119 peptidoglycan [cytosol] + 1e-05 Thiamine diphosphate [cytosol] + 0.0002 Undecaprenyl diphosphate [cytosol] + 18.15 H2O [cytosol] + 0.004201 Protein for biomass Lactis specific [cell] + 0.00329 RNA biosynthesis lactis [cell] + 6.1e-05 Phospatidylglycerol Lactis specific [cytosol] + 1.3e-05 1 lysyl phosphatidyl glycerol lactis specific [cell] + 9.6e-05 diglucosyl 1 2 diacylglycerol [cytosol] + 1e-05 5 6 7 8 Tetrahydrofolate [cytosol] + 0.000138 Cardiolipin lactis specific [cytosol] + 1.3e-05 monoglucosyl 1 2 diacylglycerol [cytosol] + 0.0002 Coenzyme A [cytosol] + 0.0064 Polysaccharide units Lactis specific [cell] + 0.002 Nicotinamide adenine dinucleotide [cytosol] + 18.15 ATP [cytosol] + 0.00015 Lipoteichoic acid n16 with 0 38 ala and 062 gal [cell] => 18.15 Phosphate [cytosol] + 18.15 ADP [cytosol] + 18.15 H [cytosol]